A KEGG organism pathway
Organism: Thermus thermophilus HB8 (Prokaryotes > Bacteria > Deinococcota > Thermus)
Projected from a reference pathway through KEGG orthologs, so not all of it need apply to this organism.

## Reaction sequence 1 (genes listed for only part of it)
Step 1: Pyruvate => (R)-2-Methylmalate. Reaction R07399. No gene is listed for this step.
Step 2: (R)-2-Methylmalate <=> 2-Methylmaleate. (R)-2-Methylmalate <=> 2-Methylmaleate + H2O (R03896, EC 4.2.1.35). Catalysed by 3-isopropylmalate/(R)-2-methylmalate dehydratase large subunit: TTHA1228; 3-isopropylmalate/(R)-2-methylmalate dehydratase small subunit: TTHA1229.
Step 3: 2-Methylmaleate <=> D-erythro-3-Methylmalate. 2-Methylmaleate + H2O <=> D-erythro-3-Methylmalate (R03898, EC 4.2.1.35). Catalysed by 3-isopropylmalate/(R)-2-methylmalate dehydratase large subunit: TTHA1228; 3-isopropylmalate/(R)-2-methylmalate dehydratase small subunit: TTHA1229.
Step 4: D-erythro-3-Methylmalate <=> 2-Oxobutanoate. 2-Oxobutanoate + CO2 + NADH + H+ <=> D-erythro-3-Methylmalate + NAD+ (R00994, EC 1.1.1.85). Catalysed by 3-isopropylmalate dehydrogenase: TTHA1230.

## Further reactions
- Pyruvate => (S)-2-Acetolactate. (S)-2-Acetolactate + CO2 <=> 2 Pyruvate (R00226, EC 2.2.1.6). Catalysed by acetolactate synthase I/II/III large subunit: TTHA1213; acetolactate synthase I/III small subunit: TTHA1212.
- Itaconate <=> Itaconyl-CoA. ATP + Itaconate + CoA <=> ADP + Orthophosphate + Itaconyl-CoA (R02404, EC 6.2.1.5). Catalysed by succinyl-CoA synthetase alpha subunit: TTHA0537; succinyl-CoA synthetase beta subunit: TTHA0538.

This pathway is C5-Branched dibasic acid metabolism - Thermus thermophilus HB8.
KEGG pathway ttj00660
Class: Metabolism > Carbohydrate metabolism
